A KEGG organism pathway
Organism: Burkholderia dolosa (Prokaryotes > Bacteria > Betaproteobacteria > Burkholderia) (part 2 of 3)
Projected from a reference pathway through KEGG orthologs, so not all of it need apply to this organism.

[Reaction sequence 16 (genes listed for only part of it)]
(2) L-Glutamine <=> Carbamoyl phosphate. 2 ATP + L-Glutamine + HCO3- + H2O <=> 2 ADP + Orthophosphate + L-Glutamate + Carbamoyl phosphate (R00575, EC 6.3.5.5). Catalysed by carbamoyl-phosphate synthase large subunit: carB (AK34_1876); carbamoyl-phosphate synthase small subunit: carA (AK34_1878).
(3) Carbamoyl phosphate <=> L-Citrulline. Carbamoyl phosphate + L-Ornithine <=> Orthophosphate + L-Citrulline (R01398, EC 2.1.3.3). Catalysed by ornithine carbamoyltransferase: argF (AK34_530).
(4) L-Citrulline <=> N-(L-Arginino)succinate. ATP + L-Citrulline + L-Aspartate <=> AMP + Diphosphate + N-(L-Arginino)succinate (R01954, EC 6.3.4.5). Catalysed by argininosuccinate synthase: argG (AK34_4756).
(5) N-(L-Arginino)succinate <=> L-Arginine. N-(L-Arginino)succinate <=> Fumarate + L-Arginine (R01086, EC 4.3.2.1). Catalysed by argininosuccinate lyase: argH (AK34_655).
(6) L-Arginine <=> CO2 + Ammonia. Reaction R13308. No gene is listed for this step.

[Reaction sequence 17 (genes listed for only part of it)]
(1) D-Glucose 1-phosphate <=> ADP-glucose. Reaction R00948. No gene is listed for this step.
(2) ADP-glucose <=> Amylose. Reaction R02421. No gene is listed for this step.
(3) Amylose <=> Starch (R02110, EC 2.4.1.18). Catalysed by 1,4-alpha-glucan branching enzyme: glgB (AK34_5084).
(4) Starch <=> Maltodextrin. Starch + n H2O <=> (n+1) Maltodextrin (R11261, EC 3.2.1.68). Catalysed by isoamylase: glgX (AK34_5085).
(5) Maltodextrin <=> 1-alpha-D-[(1->4)-alpha-D-Glucosyl](n-1)-alpha-D-glucopyranoside (R01824, EC 5.4.99.15). Catalysed by (1->4)-alpha-D-glucan 1-alpha-D-glucosylmutase: treY (AK34_5088).
(6) 1-alpha-D-[(1->4)-alpha-D-Glucosyl](n-1)-alpha-D-glucopyranoside <=> alpha,alpha-Trehalose. 1-alpha-D-[(1->4)-alpha-D-Glucosyl](n-1)-alpha-D-glucopyranoside + H2O <=> alpha,alpha-Trehalose + Maltodextrin (R11256, EC 3.2.1.141). Catalysed by maltooligosyltrehalose trehalohydrolase: treZ (AK34_5086).

[Reaction sequence 18 (genes listed for only part of it)]
(1) Dimethylallyl diphosphate + Isopentenyl diphosphate <=> Geranyl diphosphate. Dimethylallyl diphosphate + Isopentenyl diphosphate <=> Diphosphate + Geranyl diphosphate (R01658, EC 2.5.1.1). Catalysed by farnesyl diphosphate synthase: AK34_4541.
(2) Geranyl diphosphate + Isopentenyl diphosphate <=> trans,trans-Farnesyl diphosphate. Geranyl diphosphate + Isopentenyl diphosphate <=> Diphosphate + trans,trans-Farnesyl diphosphate (R02003, EC 2.5.1.10). Catalysed by farnesyl diphosphate synthase: AK34_4541.
(3) trans,trans-Farnesyl diphosphate + Isopentenyl diphosphate <=> Geranylgeranyl diphosphate. Reaction R02061. No gene is listed for this step.

[Further reactions]
  trans,trans-Farnesyl diphosphate <=> Presqualene diphosphate. 2 trans,trans-Farnesyl diphosphate <=> Diphosphate + Presqualene diphosphate (R00702, EC 2.5.1.21). Catalysed by farnesyl-diphosphate farnesyltransferase: AK34_4114.
  Presqualene diphosphate <=> Squalene. Presqualene diphosphate + NADPH + H+ <=> Diphosphate + Squalene + NADP+ (R02872, EC 2.5.1.21). Catalysed by farnesyl-diphosphate farnesyltransferase: AK34_4114.
  3-Oxo-OPC8-CoA <=> OPC6-CoA. OPC6-CoA + Acetyl-CoA <=> CoA + 3-Oxo-OPC8-CoA (R07891, EC 2.3.1.16). Catalysed by acetyl-CoA acyltransferase: AK34_1220, AK34_370.
  3-Oxo-OPC6-CoA <=> OPC4-CoA. OPC4-CoA + Acetyl-CoA <=> CoA + 3-Oxo-OPC6-CoA (R07895, EC 2.3.1.16). Catalysed by acetyl-CoA acyltransferase: AK34_1220, AK34_370.
  3-Oxo-OPC4-CoA <=> (+)-7-Isojasmonic acid CoA. (+)-7-Isojasmonic acid CoA + Acetyl-CoA <=> CoA + 3-Oxo-OPC4-CoA (R07899, EC 2.3.1.16). Catalysed by acetyl-CoA acyltransferase: AK34_1220, AK34_370.
  Geranylgeranyl diphosphate <=> Prephytoene diphosphate. 2 Geranylgeranyl diphosphate <=> Diphosphate + Prephytoene diphosphate (R02065, EC 2.5.1.32). Catalysed by 15-cis-phytoene synthase: hpnD (AK34_1187).
  Prephytoene diphosphate <=> 15-cis-Phytoene. Prephytoene diphosphate <=> Diphosphate + 15-cis-Phytoene (R04218, EC 2.5.1.32). Catalysed by 15-cis-phytoene synthase: hpnD.
  Acetyl-CoA <=> Acetoacetyl-CoA. 2 Acetyl-CoA <=> CoA + Acetoacetyl-CoA (R00238, EC 2.3.1.16, 2.3.1.9). Catalysed by acetyl-CoA C-acetyltransferase: AK34_1335, AK34_333, AK34_5292, AK34_5311; acetyl-CoA acyltransferase: AK34_1220, AK34_370.
  trans-Anhydromevalonate 5-phosphate <=> Isopentenyl phosphate. trans-Anhydromevalonate 5-phosphate <=> Isopentenyl phosphate + CO2 (R12895, EC 4.1.1.126). Catalysed by flavin prenyltransferase: AK34_2639.
  2-Phosphoglycolate <=> Glycolate. 2-Phosphoglycolate + H2O <=> Glycolate + Orthophosphate (R01334, EC 3.1.3.18). Catalysed by phosphoglycolate phosphatase: AK34_2058, gph (AK34_2613), AK34_3626.
  Glycolate + Oxygen <=> Glyoxylate + Hydrogen peroxide (R00475, EC 1.1.3.15). Catalysed by glycolate dehydrogenase FAD-linked subunit: AK34_2416; glycolate dehydrogenase FAD-binding subunit: AK34_2417; glycolate dehydrogenase iron-sulfur subunit: AK34_2418.
  Hydrogen peroxide <=> Oxygen. 2 Hydrogen peroxide <=> Oxygen + 2 H2O (R00009, EC 1.11.1.6). Catalysed by catalase: AK34_3063.
  Glyoxylate + L-Glutamate <=> 2-Oxoglutarate + Glycine. Glycine + 2-Oxoglutarate <=> Glyoxylate + L-Glutamate (R00372, EC 2.6.1.-). Catalysed by 2-aminoadipate transaminase: AK34_4864, AK34_758.
  Glycine <=> L-Serine. 5,10-Methylenetetrahydrofolate + Glycine + H2O <=> Tetrahydrofolate + L-Serine (R00945, EC 2.1.2.1). Catalysed by glycine hydroxymethyltransferase: AK34_2370, glyA2 (AK34_3468).
  Hydroxypyruvate <=> D-Glycerate. D-Glycerate + NAD+ <=> Hydroxypyruvate + NADH + H+ (R01388, EC 1.1.1.81). Catalysed by glyoxylate/hydroxypyruvate/2-ketogluconate reductase: ghrB (AK34_1379), AK34_2070; glyoxylate/hydroxypyruvate reductase: AK34_149, AK34_5742.
  Hydroxypyruvate <=> D-Glycerate. D-Glycerate + NADP+ <=> Hydroxypyruvate + NADPH + H+ (R01392, EC 1.1.1.79, 1.1.1.81). Catalysed by glyoxylate/hydroxypyruvate/2-ketogluconate reductase: ghrB, AK34_2070; glyoxylate/hydroxypyruvate reductase: AK34_149, AK34_5742.
  Glycine <=> Ammonia. Glycine + Tetrahydrofolate + NAD+ <=> 5,10-Methylenetetrahydrofolate + Ammonia + CO2 + NADH + H+ (R01221, EC 1.4.1.27). Catalysed by glycine cleavage system P protein (glycine dehydrogenase): gcvP (AK34_2942); dihydrolipoyl dehydrogenase: lpdA (AK34_1660), lpdA (AK34_972); glycine cleavage system T protein (aminomethyltransferase): gcvT (AK34_2940); glycine cleavage system H protein: gcvH (AK34_2941).
  Demethylmenaquinol <=> Menaquinol. Demethylmenaquinol + S-Adenosyl-L-methionine <=> Menaquinol + S-Adenosyl-L-homocysteine (R09736, EC 2.1.1.163). Catalysed by demethylmenaquinone methyltransferase / 2-methoxy-6-polyprenyl-1,4-benzoquinol methylase: AK34_357.
  3,4-Dihydroxy-L-phenylalanine <=> 4,5-seco-Dopa. 3,4-Dihydroxy-L-phenylalanine + Oxygen <=> 4,5-seco-Dopa (R08836, EC 1.13.11.-). Catalysed by 4,5-DOPA dioxygenase extradiol: AK34_2640.
  D-Fructose 6-phosphate <=> D-Mannose 6-phosphate. D-Mannose 6-phosphate <=> D-Fructose 6-phosphate (R00772, EC 5.3.1.8). Catalysed by mannose-1-phosphate guanylyltransferase / mannose-6-phosphate isomerase: AK34_2297, AK34_4167, AK34_4592.
  D-Mannose 6-phosphate <=> D-Mannose 1-phosphate (R01818, EC 5.4.2.8). Catalysed by phosphomannomutase / phosphoglucomutase: AK34_2275.
  D-Mannose 1-phosphate <=> GDP-mannose. GTP + D-Mannose 1-phosphate <=> Diphosphate + GDP-mannose (R00885, EC 2.7.7.13). Catalysed by mannose-1-phosphate guanylyltransferase / mannose-6-phosphate isomerase: AK34_2297, AK34_4167, AK34_4592.
  L-Galactose <=> L-Galactono-1,4-lactone. L-Galactose + NAD+ <=> L-Galactono-1,4-lactone + NADH + H+ (R07675, EC 1.1.1.122). Catalysed by D-threo-aldose 1-dehydrogenase: pld1 (AK34_5058).
  Uroporphyrinogen III <=> Precorrin 2. 2 S-Adenosyl-L-methionine + Uroporphyrinogen III <=> 2 S-Adenosyl-L-homocysteine + Precorrin 2 (R03194, EC 2.1.1.107). Catalysed by uroporphyrin-III C-methyltransferase: cobA (AK34_1448), cobA (AK34_3906), cobA (AK34_609); uroporphyrinogen III methyltransferase / synthase: AK34_661.
  Anthraniloyl-CoA <=> 2-Methylquinolin-4-ol. Anthraniloyl-CoA + 2 Malonyl-CoA <=> 2-Methylquinolin-4-ol + 3 CO2 + 3 CoA (R12049, EC 2.3.1.-). Catalysed by acyl carrier protein: acpP (AK34_2047), AK34_4702.
  Indoleglycerol phosphate <=> Indole. Indoleglycerol phosphate <=> Indole + D-Glyceraldehyde 3-phosphate (R02340, EC 4.2.1.20). Catalysed by tryptophan synthase alpha chain: trpA; tryptophan synthase beta chain: trpB.
  L-Methionine <=> S-Adenosyl-L-methionine. Orthophosphate + Diphosphate + S-Adenosyl-L-methionine <=> ATP + L-Methionine + H2O (R00177, EC 2.5.1.6). Catalysed by S-adenosylmethionine synthetase: metK (AK34_28).
  L-4-Hydroxyphenylglycine + L-Arginine + L-Serine <=> Nocardicin G. 5 ATP + 3 L-4-Hydroxyphenylglycine + L-Arginine + L-Serine + H2O <=> 5 AMP + 5 Diphosphate + Nocardicin G + L-4-Hydroxyphenylglycyl-L-arginine (R10880). Catalysed by MbtH protein: AK34_1467.
  Phosphoenolpyruvate <=> 3-Phosphonopyruvate (R00661, EC 5.4.2.9). Catalysed by phosphoenolpyruvate phosphomutase: aepX (AK34_4230).
  3-Phosphonopyruvate <=> Phosphonoacetaldehyde. 3-Phosphonopyruvate <=> Phosphonoacetaldehyde + CO2 (R04053, EC 4.1.1.82). Catalysed by phosphonopyruvate decarboxylase: aepY (AK34_4231).
  L-Serine <=> O-Acetyl-L-serine. L-Serine + Acetyl-CoA <=> O-Acetyl-L-serine + CoA (R00586, EC 2.3.1.30). Catalysed by serine O-acetyltransferase: cysE (AK34_1021), AK34_4932.
  N6-Hydroxy-L-lysine <=> N6-Acetyl-N6-hydroxy-L-lysine. Acetyl-CoA + N6-Hydroxy-L-lysine <=> CoA + N6-Acetyl-N6-hydroxy-L-lysine (R03168, EC 2.3.1.102). Catalysed by acetyl CoA:N6-hydroxylysine acetyl transferase: AK34_1454, AK34_1458.
  Prephenate <=> L-Arogenate. Oxaloacetate + L-Arogenate <=> L-Aspartate + Prephenate (R01731, EC 2.6.1.57). Catalysed by aromatic-amino-acid transaminase: AK34_4050, AK34_905.
  L-Arogenate <=> L-Phenylalanine. L-Arogenate <=> L-Phenylalanine + H2O + CO2 (R00691, EC 4.2.1.51, 4.2.1.91). Catalysed by cyclohexadienyl dehydratase: AK34_2978; chorismate mutase / prephenate dehydratase: pheA.
  3-Dehydroshikimate <=> 3,4-Dihydroxybenzoate. 3-Dehydroshikimate <=> 3,4-Dihydroxybenzoate + H2O (R01627, EC 4.2.1.118). Catalysed by 3-dehydroshikimate dehydratase: AK34_3326.
  L-Glutamate + L-Cysteine => gamma-L-Glutamyl-L-cysteine. ATP + L-Glutamate + L-Cysteine <=> ADP + Orthophosphate + gamma-L-Glutamyl-L-cysteine (R00894, EC 6.3.2.2). Catalysed by glutamate---cysteine ligase: gshA (AK34_239), gshA (AK34_3093).
  L-Histidine => Hercynine. L-Histidine + 3 S-Adenosyl-L-methionine + H+ <=> Hercynine + 3 S-Adenosyl-L-homocysteine (R01169, EC 2.1.1.44). Catalysed by L-histidine Nalpha-methyltransferase: egtD (AK34_3055).
  trans,trans-Farnesyl diphosphate <=> di-trans,poly-cis-Undecaprenyl diphosphate. trans,trans-Farnesyl diphosphate + 8 Isopentenyl diphosphate <=> di-trans,poly-cis-Undecaprenyl diphosphate + 8 Diphosphate (R06447, EC 2.5.1.31). Catalysed by undecaprenyl diphosphate synthase: uppS (AK34_1091).
  trans,trans-Farnesyl diphosphate <=> all-trans-Octaprenyl diphosphate. trans,trans-Farnesyl diphosphate + 5 Isopentenyl diphosphate <=> all-trans-Octaprenyl diphosphate + 5 Diphosphate (R09248, EC 2.5.1.90). Catalysed by octaprenyl-diphosphate synthase: AK34_2562.
  S-Farnesyl protein <=> Protein C-terminal S-farnesyl-L-cysteine. S-Farnesyl protein + H2O <=> Protein C-terminal S-farnesyl-L-cysteine + Peptide (R09845, EC 3.4.24.84). Catalysed by STE24 endopeptidase: AK34_2098.
  Acyl-carrier protein + Malonyl-CoA <=> Malonyl-[acyl-carrier protein]. Malonyl-CoA + Acyl-carrier protein <=> CoA + Malonyl-[acyl-carrier protein] (R01626, EC 2.3.1.39). Catalysed by [acyl-carrier-protein] S-malonyltransferase: mdcH (AK34_1892), fabD (AK34_2049).
  Acetyl-CoA <=> Malonyl-CoA. ATP + Acetyl-CoA + HCO3- <=> ADP + Orthophosphate + Malonyl-CoA (R00742, EC 6.4.1.2). Catalysed by acetyl-CoA carboxylase, biotin carboxylase subunit: accC (AK34_2540); acetyl-CoA carboxylase carboxyl transferase subunit alpha: accA (AK34_1028); acetyl-CoA carboxylase carboxyl transferase subunit beta: accD (AK34_4467); acetyl-CoA carboxylase biotin carboxyl carrier protein: accB (AK34_2539).
  Acetaldehyde <=> Acetate. Acetaldehyde + NAD+ + H2O <=> Acetate + NADH + H+ (R00710, EC 1.2.1.3). Catalysed by aldehyde dehydrogenase (NAD+): AK34_4380, AK34_5724, AK34_666.
  Acetate <=> Acetyl-CoA. ATP + Acetate + CoA <=> AMP + Diphosphate + Acetyl-CoA (R00235, EC 6.2.1.1). Catalysed by acetyl-CoA synthetase: AK34_1850, AK34_3563, AK34_5313, acs (AK34_5434), acs (AK34_925).
  Propanoyl-CoA + Acetyl-CoA <=> 2-Methylacetoacetyl-CoA. Propanoyl-CoA + Acetyl-CoA <=> CoA + 2-Methylacetoacetyl-CoA (R00927, EC 2.3.1.16). Catalysed by acetyl-CoA acyltransferase: AK34_1220, AK34_370.
  cis-beta-D-Glucosyl-2-hydroxycinnamate <=> cis-2-Hydroxycinnamate. cis-beta-D-Glucosyl-2-hydroxycinnamate + H2O <=> cis-2-Hydroxycinnamate + D-Glucose (R04998, EC 3.2.1.21). Catalysed by beta-glucosidase: AK34_4177.
  Acetaldehyde <=> Acetate. Acetaldehyde + NADP+ + H2O <=> Acetate + NADPH + H+ (R00711, EC 1.2.1.-). Catalysed by aldehyde dehydrogenase: acoD (AK34_2952).
  Malonyl-CoA <=> Dodecanoyl-[acyl-carrier protein]. Malonyl-CoA + Acetyl-CoA <=> Dodecanoyl-[acyl-carrier protein] (R11671). Catalysed by 3-oxoacyl-[acyl-carrier protein] reductase: AK34_1754, fabG (AK34_2048), AK34_3693, AK34_5557, AK34_599, AK34_665, AK34_696, AK34_813; [acyl-carrier-protein] S-malonyltransferase: mdcH, fabD.
  Pyruvate <=> Phosphoenolpyruvate. ATP + Pyruvate + H2O <=> AMP + Phosphoenolpyruvate + Orthophosphate (R00199, EC 2.7.9.2). Catalysed by pyruvate, water dikinase: ppsA (AK34_1104).
  Pyruvate <=> Phosphoenolpyruvate. ATP + Pyruvate <=> ADP + Phosphoenolpyruvate (R00200, EC 2.7.1.40). Catalysed by pyruvate kinase: pyk (AK34_463).
  Pyruvate <=> Acetyl-CoA. Pyruvate + CoA + NAD+ <=> Acetyl-CoA + CO2 + NADH + H+ (R00209, EC 1.2.1.104). Catalysed by pyruvate dehydrogenase E1 component: aceE (AK34_970); dihydrolipoyl dehydrogenase: lpdA; pyruvate dehydrogenase E2 component (dihydrolipoyllysine-residue acetyltransferase): AK34_1287, aceF (AK34_971).
  Oxaloacetate <=> Phosphoenolpyruvate. GTP + Oxaloacetate <=> GDP + Phosphoenolpyruvate + CO2 (R00431, EC 4.1.1.32). Catalysed by phosphoenolpyruvate carboxykinase (GTP): AK34_3935.
  Oxaloacetate <=> Phosphoenolpyruvate. ITP + Oxaloacetate <=> IDP + Phosphoenolpyruvate + CO2 (R00726, EC 4.1.1.32). Catalysed by phosphoenolpyruvate carboxykinase (GTP): AK34_3935.
  4-Coumarate <=> 4-Hydroxystyrene. 4-Coumarate <=> 4-Hydroxystyrene + CO2 (R02952, EC 4.1.1.102). Catalysed by flavin prenyltransferase: AK34_2639.
  Feruloyl-CoA <=> 4-Hydroxy-3-methoxyphenyl-beta-hydroxypropanoyl-CoA. Feruloyl-CoA + H2O <=> 4-Hydroxy-3-methoxyphenyl-beta-hydroxypropanoyl-CoA (R05772, EC 4.1.2.61). Catalysed by feruloyl-CoA hydratase/lyase: AK34_5013.
  4-Hydroxy-3-methoxyphenyl-beta-hydroxypropanoyl-CoA <=> 4-Hydroxy-3-methoxy-benzaldehyde. 4-Hydroxy-3-methoxyphenyl-beta-hydroxypropanoyl-CoA <=> 4-Hydroxy-3-methoxy-benzaldehyde + Acetyl-CoA (R05773, EC 4.1.2.61). Catalysed by feruloyl-CoA hydratase/lyase: AK34_5013.
  Sinapyl alcohol <=> Syringyl lignin (R03919, EC 1.11.1.21). Catalysed by catalase-peroxidase: katG (AK34_2425).
  L-Tyrosine <=> 3-(4-Hydroxyphenyl)pyruvate. L-Tyrosine + 2-Oxoglutarate <=> 3-(4-Hydroxyphenyl)pyruvate + L-Glutamate (R00734, EC 2.6.1.57, 2.6.1.9). Catalysed by histidinol-phosphate aminotransferase: hisC; aromatic-amino-acid transaminase: AK34_4050, AK34_905.
  Coniferyl alcohol <=> Guaiacyl lignin (R02596, EC 1.11.1.21). Catalysed by catalase-peroxidase: katG.
  4-Coumaryl alcohol <=> p-Hydroxyphenyl lignin (R04007, EC 1.11.1.21). Catalysed by catalase-peroxidase: katG.
  Isopentenyl diphosphate + Geranyl diphosphate <=> 2-cis,6-trans-Farnesyl diphosphate. Geranyl diphosphate + Isopentenyl diphosphate <=> 2-cis,6-trans-Farnesyl diphosphate + Diphosphate (R08528, EC 2.5.1.68). Catalysed by short-chain Z-isoprenyl diphosphate synthase: uppS (AK34_3632).
  Dimethylallyl diphosphate <=> tRNA containing 6-isopentenyladenosine. Dimethylallyl diphosphate + tRNA adenine <=> Diphosphate + tRNA containing 6-isopentenyladenosine (R01122, EC 2.5.1.75). Catalysed by tRNA dimethylallyltransferase: miaA (AK34_2387).
  Dimethylallyl diphosphate <=> 1-Hydroxy-2-methyl-2-butenyl 4-diphosphate. Dimethylallyl diphosphate + 2 Oxidized ferredoxin + H2O <=> 1-Hydroxy-2-methyl-2-butenyl 4-diphosphate + 2 Reduced ferredoxin + 2 H+ (R08210, EC 1.17.7.4). Catalysed by 4-hydroxy-3-methylbut-2-en-1-yl diphosphate reductase: ispH.
  Menaquinone <=> Menaquinol. Menaquinone + H+ + NADH <=> Menaquinol + NAD+ (R02964, EC 1.6.5.2). Catalysed by NAD(P)H dehydrogenase (quinone): AK34_4640; NAD(P)H dehydrogenase (quinone): wrbA (AK34_1717), AK34_2840, wrbA (AK34_5389), AK34_5523.
  Phylloquinol <=> Phylloquinone. Phylloquinone + NADH + H+ <=> Phylloquinol + NAD+ (R03816, EC 1.6.5.2). Catalysed by NAD(P)H dehydrogenase (quinone): AK34_4640; NAD(P)H dehydrogenase (quinone): wrbA, AK34_2840, AK34_5523.
  Diacetyl <=> (S)-Acetoin. Diacetyl + NADH + H+ <=> (S)-Acetoin + NAD+ (R09078, EC 1.1.1.304). Catalysed by meso-butanediol dehydrogenase / (S,S)-butanediol dehydrogenase / diacetyl reductase: AK34_1284.
  L-Valine <=> 3-Methyl-2-oxobutanoic acid. L-Valine + Pyruvate <=> 3-Methyl-2-oxobutanoic acid + L-Alanine (R01215, EC 2.6.1.66). Catalysed by alanine-synthesizing transaminase: AK34_1269.
  2-Oxoglutarate <=> Succinyl-CoA. 2-Oxoglutarate + CoA + NAD+ <=> Succinyl-CoA + CO2 + NADH + H+ (R08549, EC 1.2.1.105). Catalysed by 2-oxoglutarate dehydrogenase E1 component: sucA (AK34_1662); dihydrolipoyl dehydrogenase: lpdA; 2-oxoglutarate dehydrogenase E2 component (dihydrolipoamide succinyltransferase): sucB (AK34_1661).
  L-Glutamate <=> 2-Oxoglutarate. 2 L-Glutamate + NADP+ <=> L-Glutamine + 2-Oxoglutarate + NADPH + H+ (R00114, EC 1.4.1.13). Catalysed by glutamate synthase (NADPH) large chain: AK34_2742; glutamate synthase (NADPH) small chain: gltD (AK34_2741).
  L-Glutamate <=> L-Glutamyl 5-phosphate. ATP + L-Glutamate <=> ADP + L-Glutamyl 5-phosphate (R00239, EC 2.7.2.11). Catalysed by glutamate 5-kinase: proB (AK34_2558).
  L-Glutamate <=> N-Acetyl-L-glutamate. Acetyl-CoA + L-Glutamate <=> CoA + N-Acetyl-L-glutamate (R00259, EC 2.3.1.1). Catalysed by glutamate N-acetyltransferase / amino-acid N-acetyltransferase: argJ (AK34_2573); amino-acid N-acetyltransferase: argA (AK34_951).
  N-Acetyl-L-glutamate <=> N-Acetyl-L-glutamate 5-phosphate. ATP + N-Acetyl-L-glutamate <=> ADP + N-Acetyl-L-glutamate 5-phosphate (R02649, EC 2.7.2.8). Catalysed by acetylglutamate kinase: argB (AK34_15).
  Uroporphyrinogen I <=> Coproporphyrinogen I. Uroporphyrinogen I <=> Coproporphyrinogen I + 4 CO2 (R04972, EC 4.1.1.37). Catalysed by uroporphyrinogen decarboxylase: hemE.
  Protoporphyrin <=> Magnesium protoporphyrin. ATP + Protoporphyrin + Magnesium cation + H2O <=> ADP + Orthophosphate + Magnesium protoporphyrin + 2 H+ (R03877, EC 6.6.1.1). Catalysed by magnesium chelatase subunit I: AK34_1444.
  Heme <=> Heme O. Heme + H2O + trans,trans-Farnesyl diphosphate <=> Heme O + Diphosphate (R07411, EC 2.5.1.141). Catalysed by heme o synthase: cyoE (AK34_266).
  Heme O <=> Heme A. Heme O + H2O + 2 Acceptor <=> Heme A + 2 Reduced acceptor (R07412, EC 1.17.99.9). Catalysed by heme a synthase: AK34_265.
  Heme <=> Biliverdin-IX-delta. Heme + 3 Reduced acceptor + 3 Oxygen <=> Biliverdin-IX-delta + CO + Fe2+ + 3 Acceptor + 3 H2O (R11816, EC 1.14.99.58). Catalysed by heme oxygenase (biliverdin-IX-beta and delta-forming): AK34_2873.
  3-Phospho-D-glycerate <=> 3-Phospho-D-glyceroyl phosphate. ATP + 3-Phospho-D-glycerate <=> ADP + 3-Phospho-D-glyceroyl phosphate (R01512, EC 2.7.2.3). Catalysed by phosphoglycerate kinase: AK34_462.
  3-Phospho-D-glycerate <=> 3-Phosphonooxypyruvate. 3-Phospho-D-glycerate + NAD+ <=> 3-Phosphonooxypyruvate + NADH + H+ (R01513, EC 1.1.1.95). Catalysed by D-3-phosphoglycerate dehydrogenase / 2-oxoglutarate reductase: AK34_3115.
  L-Serine <=> Pyruvate. L-Serine <=> Pyruvate + Ammonia (R00220, EC 4.3.1.17, 4.3.1.19). Catalysed by L-serine dehydratase: AK34_2944, AK34_3426; threonine dehydratase: psdht (AK34_1175), ilvA (AK34_353), eutB (AK34_5358).
  L-Serine <=> O-Phospho-L-serine. O-Phospho-L-serine + H2O <=> L-Serine + Orthophosphate (R00582, EC 3.1.3.3). Catalysed by phosphoserine phosphatase: serB (AK34_1343).
  O-Phospho-L-serine <=> 3-Phosphonooxypyruvate. O-Phospho-L-serine + 2-Oxoglutarate <=> 3-Phosphonooxypyruvate + L-Glutamate (R04173, EC 2.6.1.52). Catalysed by phosphoserine aminotransferase: serC (AK34_2133).
  L-Cystathionine <=> L-Homocysteine. L-Cystathionine + H2O <=> L-Homocysteine + Ammonia + Pyruvate (R01286, EC 4.4.1.13). Catalysed by cysteine-S-conjugate beta-lyase: metC (AK34_1342).
  L-Homocysteine <=> L-Methionine. 5-Methyltetrahydrofolate + L-Homocysteine <=> Tetrahydrofolate + L-Methionine (R00946, EC 2.1.1.13). Catalysed by 5-methyltetrahydrofolate--homocysteine methyltransferase: metH (AK34_190), AK34_191.
  2-(2'-Methylthio)ethylmalic acid <=> 3-(2'-Methylthio)ethylmalic acid (R08620, EC 4.2.1.170). Catalysed by 3-isopropylmalate/(R)-2-methylmalate dehydratase large subunit: leuC.
  2-Oxo-5-methylthiopentanoic acid <=> Homomethionine. 2-Oxo-5-methylthiopentanoic acid + L-Amino acid <=> Homomethionine + 2-Oxo acid (R08622, EC 2.6.1.-). Catalysed by branched-chain amino acid aminotransferase: ilvE.
  L-Homocysteine <=> L-Methionine. 5-Methyltetrahydropteroyltri-L-glutamate + L-Homocysteine <=> Tetrahydropteroyltri-L-glutamate + L-Methionine (R04405, EC 2.1.1.14). Catalysed by 5-methyltetrahydropteroyltriglutamate--homocysteine methyltransferase: metE (AK34_3349).
  D-Glycerate <=> 2-Phospho-D-glycerate. D-Glycerate + ATP <=> 2-Phospho-D-glycerate + ADP (R08572, EC 2.7.1.165). Catalysed by glycerate 2-kinase: AK34_1196.
  2-Phospho-D-glycerate <=> Phosphoenolpyruvate. 2-Phospho-D-glycerate <=> Phosphoenolpyruvate + H2O (R00658, EC 4.2.1.11). Catalysed by enolase 1/2/3: eno (AK34_1000).
  2-Phospho-D-glycerate <=> 3-Phospho-D-glycerate (R01518, EC 5.4.2.11). Catalysed by 2,3-bisphosphoglycerate-dependent phosphoglycerate mutase: gpmA (AK34_246); 2,3-bisphosphoglycerate-dependent phosphoglycerate mutase: AK34_2464.
  Ammonia <=> L-Glutamine. L-Glutamine + H2O <=> L-Glutamate + Ammonia (R00256, EC 3.5.1.2, 6.3.5.5). Catalysed by glutaminase: glsA (AK34_3577); carbamoyl-phosphate synthase large subunit: carB; carbamoyl-phosphate synthase small subunit: carA.
  L-Proline <=> (S)-1-Pyrroline-5-carboxylate. L-Proline + NAD+ <=> (S)-1-Pyrroline-5-carboxylate + NADH + H+ (R01248, EC 1.5.1.2). Catalysed by pyrroline-5-carboxylate reductase: proC (AK34_2421).
  L-Proline <=> (S)-1-Pyrroline-5-carboxylate. L-Proline + NADP+ <=> (S)-1-Pyrroline-5-carboxylate + NADPH + H+ (R01251, EC 1.5.1.2). Catalysed by pyrroline-5-carboxylate reductase: proC.
  L-Proline <=> (S)-1-Pyrroline-5-carboxylate. L-Proline + Quinone <=> (S)-1-Pyrroline-5-carboxylate + Hydroquinone (R01253, EC 1.5.5.2). Catalysed by RHH-type transcriptional regulator, proline utilization regulon repressor / proline dehydrogenase / delta 1-pyrroline-5-carboxylate dehydrogenase: AK34_2975.
  ATP + Glycerol <=> ADP + sn-Glycerol 3-phosphate (R00847, EC 2.7.1.30). Catalysed by glycerol kinase: glpK (AK34_410).
  Links 1-Acylglycerol and Glycerol. 1-Acylglycerol + H2O <=> Glycerol + Fatty acid (R01351, EC 3.1.1.23). Catalysed by acylglycerol lipase: AK34_2117.
  Links D-Glyceraldehyde and D-Glycerate. D-Glyceraldehyde + NAD+ + H2O <=> D-Glycerate + NADH + H+ (R01752, EC 1.2.1.3). Catalysed by aldehyde dehydrogenase (NAD+): AK34_4380, AK34_5724, AK34_666.
  Links Triacylglycerol and 1,2-Diacyl-sn-glycerol. Triacylglycerol + H2O <=> 1,2-Diacyl-sn-glycerol + Fatty acid (R02250, EC 3.1.1.3). Catalysed by triacylglycerol lipase: lipA (AK34_4505).
  CDP-diacylglycerol <=> Phosphatidylserine. CDP-diacylglycerol + L-Serine <=> CMP + Phosphatidylserine (R01800, EC 2.7.8.8). Catalysed by CDP-diacylglycerol---serine O-phosphatidyltransferase: pssA (AK34_849).
  Phosphatidylserine <=> Phosphatidylethanolamine. Phosphatidylserine <=> Phosphatidylethanolamine + CO2 (R02055, EC 4.1.1.65). Catalysed by phosphatidylserine decarboxylase: AK34_5169, AK34_848.
  Phosphatidate <=> CDP-diacylglycerol. CTP + Phosphatidate <=> Diphosphate + CDP-diacylglycerol (R01799, EC 2.7.7.41). Catalysed by phosphatidate cytidylyltransferase: AK34_1092, AK34_1801.
  Phosphatidate <=> 1-Acyl-sn-glycerol 3-phosphate. Phosphatidate + CoA <=> 1-Acyl-sn-glycerol 3-phosphate + Acyl-CoA (R02241, EC 2.3.1.51). Catalysed by 1-acyl-sn-glycerol-3-phosphate acyltransferase: AK34_2309, AK34_385.
  Phosphatidylcholine <=> 1,2-Diacyl-sn-glycerol. Phosphatidylcholine + H2O <=> 1,2-Diacyl-sn-glycerol + Choline phosphate (R01312, EC 3.1.4.3). Catalysed by phospholipase C: AK34_152, AK34_1988, AK34_3183, AK34_3256, AK34_4054.
  1,2-Diacyl-sn-glycerol <=> Phosphatidate. ATP + 1,2-Diacyl-sn-glycerol <=> ADP + Phosphatidate (R02240, EC 2.7.1.107). Catalysed by diacylglycerol kinase (ATP): AK34_838.
  Phosphatidylethanolamine <=> 1,2-Diacyl-sn-glycerol. Phosphatidylethanolamine + H2O <=> 1,2-Diacyl-sn-glycerol + Ethanolamine phosphate (R02052, EC 3.1.4.3). Catalysed by phospholipase C: AK34_152, AK34_1988, AK34_3183, AK34_3256, AK34_4054.
  ADP <=> ATP. ATP + NDP <=> ADP + Nucleoside triphosphate (R00331, EC 2.7.4.6). Catalysed by nucleoside-diphosphate kinase: AK34_1309.
  L-Glutamate 5-semialdehyde <=> L-Glutamyl 5-phosphate. L-Glutamate 5-semialdehyde + Orthophosphate + NADP+ <=> L-Glutamyl 5-phosphate + NADPH + H+ (R03313, EC 1.2.1.41). Catalysed by glutamate-5-semialdehyde dehydrogenase: proA (AK34_2492).
  N-Acetyl-L-glutamate 5-semialdehyde <=> N-Acetyl-L-glutamate 5-phosphate. N-Acetyl-L-glutamate 5-semialdehyde + Orthophosphate + NADP+ <=> N-Acetyl-L-glutamate 5-phosphate + NADPH + H+ (R03443, EC 1.2.1.38). Catalysed by N-acetyl-gamma-glutamyl-phosphate reductase: argC (AK34_2841), argC (AK34_5203).

Name of this pathway: Biosynthesis of secondary metabolites - Burkholderia dolosa
KEGG pathway bdl01110
